Organism: Homo sapiens
Category: Metabolic

Summary
A triglyceride (TG, triacylglycerol, TAG, or triacylglyceride) is an ester derived from glycerol and three fatty acids. Triglycerides are the main constituents of body fat in humans and other animals, as well as vegetable fat. They are also present in the blood to enable the bidirectional transference of adipose fat and blood glucose from the liver, and are a major component of human skin oils. (Wikipedia) De novo biosynthesis of triglycerides is also known as the phosphatidic acid pathway, and it is mainly associated with the liver and adipose tissue. All membrane-localized enzymes are coloured dark green in the image. First, dihydroxyacetone phosphate (or glycerone phosphate) from glycolysis is used by the cytosolic enzyme glycerol-3-phosphate dehydrogenase [NAD(+)] to synthesize sn-glycerol 3-phosphate. Second, the mitochondrial outer membrane enzyme glycerol-3-phosphate acyltransferase esterifies an acyl-group to the sn-1 position of sn-glycerol 3-phosphate to form 1-acyl-sn-glycerol 3-phosphate (lysophosphatidic acid or LPA). The next three steps are localized to the endoplasmic reticulum membrane. The enzyme 1-acyl-sn-glycerol-3-phosphate acyltransferase converts LPA into phosphatidic acid (1,2-diacyl-sn-glycerol 3-phosphate) by esterifying an acyl-group to the sn-2 position of the glycerol backbone. Next, magnesium-dependent phosphatidate phosphatase catalyzes the conversion of phosphatidic acid into diacylglycerol. Last, the enzyme diacylglycerol O-acyltransferase synthesizes triacylglycerol from diacylglycerol and a fatty acyl-CoA.

Reactions and transport
1. NADH + Dihydroxyacetone phosphate + Hydrogen Ion => NAD + Glycerol 3-phosphate; catalysed by Glycerol-3-phosphate dehydrogenase [NAD(+)], cytoplasmic (GPD1)
2. Pentadecanoyl-CoA + Glycerol 3-phosphate => Coenzyme A + LPA(15:0/0:0); catalysed by Glycerol-3-phosphate acyltransferase 1, mitochondrial (GPAM)
3. Linoleoyl-CoA + LPA(15:0/0:0) => Coenzyme A + PA(15:0/18:2(9Z,12Z)); catalysed by 1-acyl-sn-glycerol-3-phosphate acyltransferase alpha (AGPAT1)
4. Water + PA(15:0/18:2(9Z,12Z)) => DG(15:0/18:2(9Z,12Z)/0:0) + Phosphate; catalysed by Phosphatidate phosphatase LPIN1 (LPIN1)
5. DG(15:0/18:2(9Z,12Z)/0:0) + Docosadienoyl-CoA => Coenzyme A + TG(15:0/18:2(9Z,12Z)/22:2(13Z,16Z)); catalysed by Diacylglycerol O-acyltransferase 1 (DGAT1)

Linked pathways
Glycolysis via Dihydroxyacetone phosphate

Proteins
Glycerol-3-phosphate acyltransferase 1, mitochondrial (GPAM, Q9HCL2); Glycerol-3-phosphate dehydrogenase [NAD(+)], cytoplasmic (GPD1, P21695); 1-acyl-sn-glycerol-3-phosphate acyltransferase alpha (AGPAT1, Q99943); Diacylglycerol O-acyltransferase 1 (DGAT1, O75907); Phosphatidate phosphatase LPIN1 (LPIN1, Q14693)

Metabolites
Coenzyme A; DG(15:0/18:2(9Z,12Z)/0:0); Dihydroxyacetone phosphate; Docosadienoyl-CoA; Glycerol 3-phosphate; Hydrogen Ion; LPA(15:0/0:0); Linoleoyl-CoA; NAD; NADH; PA(15:0/18:2(9Z,12Z)); Pentadecanoyl-CoA; Phosphate; TG(15:0/18:2(9Z,12Z)/22:2(13Z,16Z)); Water

References
PMID 18238778, PMID 21873652, PMID 16214399, PMID 8944226, PMID 24549054, PMID 7772607, PMID 14702039, PMID 17974005

Pathway: De Novo Triacylglycerol Biosynthesis TG(15:0/18:2(9Z,12Z)/22:2(13Z,16Z)) (SMP0017319, PW018194)